De Novo Triacylglycerol Biosynthesis TG(18:1(9Z)/20:3(5Z,8Z,11Z)/22:2(13Z,16Z)) (SMP0090553, PW091573)

Organism: Rattus norvegicus
Category: Metabolic

Steps
1. NADH + Dihydroxyacetone phosphate + Hydrogen Ion => NAD + Glycerol 3-phosphate; catalysed by Glycerol-3-phosphate dehydrogenase [NAD(+)], cytoplasmic (Gpd1l)
2. Oleoyl-CoA + Glycerol 3-phosphate => Coenzyme A + LPA(18:1(9Z)/0:0); catalysed by Glycerol-3-phosphate acyltransferase 2, mitochondrial (Gpat2)
3. Transport: LPA(18:1(9Z)/0:0) [Mitochondrial Outer Membrane] => LPA(18:1(9Z)/0:0) [Endoplasmic Reticulum Membrane]
4. LPA(18:1(9Z)/0:0) + Meadoyl-CoA => Coenzyme A + PA(18:1(9Z)/20:3(5Z,8Z,11Z)); catalysed by 1-acylglycerol-3-phosphate O-acyltransferase 1
5. PA(18:1(9Z)/20:3(5Z,8Z,11Z)) + Water => DG(18:1(9Z)/20:3(5Z,8Z,11Z)/0:0) + Phosphate; catalysed by Lipin 2
6. DG(18:1(9Z)/20:3(5Z,8Z,11Z)/0:0) + Docosadienoyl-CoA => Coenzyme A + TG(18:1(9Z)/20:3(5Z,8Z,11Z)/22:2(13Z,16Z)); catalysed by Diacylglycerol O-acyltransferase (Dgat1)

Linked pathways
Glycolysis via Dihydroxyacetone phosphate

Proteins
Glycerol-3-phosphate dehydrogenase [NAD(+)] (Gpd1l, D3ZAP9); Glycerol-3-phosphate acyltransferase 2, mitochondrial (Gpat2, D3ZI76); 1-acylglycerol-3-phosphate O-acyltransferase 1; Lipin 2; Diacylglycerol O-acyltransferase 1 (Dgat1, Q9ERM3)

Metabolites
Coenzyme A; DG(18:1(9Z)/20:3(5Z,8Z,11Z)/0:0); Dihydroxyacetone phosphate; Docosadienoyl-CoA; Glycerol 3-phosphate; Hydrogen Ion; LPA(18:1(9Z)/0:0); Meadoyl-CoA; NAD; NADH; Oleoyl-CoA; PA(18:1(9Z)/20:3(5Z,8Z,11Z)); Phosphate; TG(18:1(9Z)/20:3(5Z,8Z,11Z)/22:2(13Z,16Z)); Water

Description
A triglyceride (TG, triacylglycerol, TAG, or triacylglyceride) is an ester derived from glycerol and three fatty acids. Triglycerides are the main constituents of body fat in humans and other animals, as well as vegetable fat. They are also present in the blood to enable the bidirectional transference of adipose fat and blood glucose from the liver, and are a major component of human skin oils (Wikipedia). De novo biosynthesis of triglycerides is also known as the phosphatidic acid pathway, and it is mainly associated with the liver and adipose tissue. All membrane-localized enzymes are coloured dark green in the image. First, dihydroxyacetone phosphate (or glycerone phosphate) from glycolysis is used by the cytosolic enzyme glycerol-3-phosphate dehydrogenase [NAD(+)] to synthesize sn-glycerol 3-phosphate. Second, the mitochondrial outer membrane enzyme glycerol-3-phosphate acyltransferase esterifies an acyl-group to the sn-1 position of sn-glycerol 3-phosphate to form 1-acyl-sn-glycerol 3-phosphate (lysophosphatidic acid or LPA). The next three steps are localized to the endoplasmic reticulum membrane. The enzyme 1-acyl-sn-glycerol-3-phosphate acyltransferase converts LPA into phosphatidic acid (1,2-diacyl-sn-glycerol 3-phosphate) by esterifying an acyl-group to the sn-2 position of the glycerol backbone. Next, magnesium-dependent phosphatidate phosphatase catalyzes the conversion of phosphatidic acid into diacylglycerol. Last, the enzyme diacylglycerol O-acyltransferase synthesizes triacylglycerol from diacylglycerol and a fatty acyl-CoA.